One subsystem of AGORA2 Alistipes timonensis JC136, a genome-scale metabolic model of Alistipes timonensis JC136, version 2.01: 11 reactions and 10 genes.

reaction | equation | compartment | EC | gene rule | PMID
3-deoxy-D-arabino-heptulosonate 7-phosphate synthetase | D-Erythrose 4-phosphate + Water + Phosphoenolpyruvate -> 2-Dehydro-3-deoxy-D-arabino-heptonate 7-phosphate + hydrogenphosphate | cytosol | 4.1.2.15 | BLU78_RS10680 and unknown genes | -
3-dehydroquinate synthase | 2-Dehydro-3-deoxy-D-arabino-heptonate 7-phosphate -> 3-Dehydroquinate + hydrogenphosphate | cytosol | 4.2.3.4 | aroB [BLU78_RS03285] | -
3-dehydroquinate dehydratase, irreversible | 3-Dehydroquinate -> 3-Dehydroshikimate + Water | cytosol | 4.2.1.10 | aroQ [BLU78_RS12090] | -
shikimate dehydrogenase | 3-Dehydroshikimate + proton + Nicotinamide adenine dinucleotide phosphate - reduced <-> Nicotinamide adenine dinucleotide phosphate + Shikimate | cytosol | 1.1.1.25 | BLU78_RS01775 | -
shikimate kinase | ATP + Shikimate -> ADP + proton + Shikimate 5-phosphate | cytosol | 2.7.1.71 | BLU78_RS08480 | -
3-phosphoshikimate 1-carboxyvinyltransferase | Phosphoenolpyruvate + Shikimate 5-phosphate <-> 5-O-(1-Carboxyvinyl)-3-phosphoshikimate + hydrogenphosphate | cytosol | 2.5.1.19 | aroA [BLU78_RS11855] | -
chorismate synthase | 5-O-(1-Carboxyvinyl)-3-phosphoshikimate -> chorismate + hydrogenphosphate | cytosol | 4.2.3.5 | BLU78_RS11850 | -
chorismate mutase | chorismate -> Prephenate | cytosol | 5.4.99.5 | - | -
L-arogenate:2-oxoglutarate aminotransferase | L-Arogenate + Oxaloacetate <-> L-aspartate + Prephenate | cytosol | 2.6.1.57 | BLU78_RS01965 | -
prephenate dehydratase | proton + Prephenate -> Carbon dioxide + Water + keto-phenylpyruvate | cytosol | 4.2.1.51 | BLU78_RS10675 | -
Phenylalanine Transaminase | 2-Oxoglutarate + L-phenylalanine <-> L-glutamate + keto-phenylpyruvate | cytosol | 2.6.1.1, 2.6.1.42, 2.6.1.5, 2.6.1.57, 2.6.1.58, 2.6.1.9 | BLU78_RS01965 or (hisC [BLU78_RS09720] and unknown gene) | -

Subsystem: Phenylalanine metabolism